KBase model GCF_000023925.1: Glycerophospholipid metabolism
Organism: Kytococcus sedentarius DSM 20547
30 reactions and 8 genes.
The model file names no subsystems; reactions are grouped by the subsystem or pathway that their identifiers have in BiGG, VMH, KEGG or MetaCyc, so a group may be only a fragment of its pathway.

reaction | equation | compartment | EC | gene rule | PMID
rxn08084_c0: 1-tetradecanoyl-sn-glycerol 3-phosphate O-acyltransferase (n-C14:0) | H+ + Myristoyl-ACP + 1-tetradecanoyl-sn-glycerol 3-phosphate => ACP + 1,2-ditetradecanoyl-sn-glycerol 3-phosphate | cytosol | 2.3.1.51 | KSED_RS06645 and KSED_RS07880 | -
rxn08307_c0: CDP-diacylglycerol synthetase (n-C14:0) | CTP + 1,2-ditetradecanoyl-sn-glycerol 3-phosphate <=> PPi + H+ + CDP-1,2-ditetradecanoylglycerol | cytosol | 2.7.7.41 | KSED_RS05485 | -
rxn09109_c0: Phosphatidylglycerol synthase (n-C14:0) | Glycerol-3-phosphate + CDP-1,2-ditetradecanoylglycerol <=> CMP + Phosphatidylglycerophosphate ditetradecanoyl | cytosol | 2.7.8.5 | KSED_RS08815 and KSED_RS07520 | -
rxn08669_c0: Glycerophosphodiester phosphodiesterase (Glycerophosphoglycerol) | H2O + Glycerophosphoglycerol => H+ + Glycerol-3-phosphate + Glycerol | cytosol | 3.1.4.46 | KSED_RS05880 and KSED_RS07680 | -
rxn00612_c0: sn-Glycerol-3-phosphate:NADP+ 2-oxidoreductase | NADP + Glycerol-3-phosphate <=> NADPH + H+ + Glycerone-phosphate | cytosol | 1.1.1.94 | KSED_RS05250 | -
rxn00611_c0: sn-Glycerol-3-phosphate:NAD+ 2-oxidoreductase | NAD + Glycerol-3-phosphate <=> NADH + H+ + Glycerone-phosphate | cytosol | 1.1.1.8, 1.1.1.94 | KSED_RS05250 | -
rxn09111_c0: Phosphatidylglycerol synthase (n-C16:0) | Glycerol-3-phosphate + CDP-1,2-dihexadecanoylglycerol <=> CMP + Phosphatidylglycerophosphate dihexadecanoyl | cytosol | 2.7.8.5 | KSED_RS07520 and KSED_RS08815 | -
rxn09114_c0: Phosphatidylglycerol synthase (n-C18:1) | Glycerol-3-phosphate + CDP-1,2-dioctadec-11-enoylglycerol <=> CMP + Phosphatidylglycerophosphate dioctadec-11-enoyl | cytosol | 2.7.8.5 | KSED_RS08815 and KSED_RS07520 | -
rxn09113_c0: Phosphatidylglycerol synthase (n-C18:0) | Glycerol-3-phosphate + CDP-1,2-dioctadecanoylglycerol <=> CMP + Phosphatidylglycerophosphate dioctadecanoyl | cytosol | 2.7.8.5 | KSED_RS08815 and KSED_RS07520 | -
rxn09106_c0: phosphatidylglycerol phosphate phosphatase (n-C18:0) | H2O + Phosphatidylglycerophosphate dioctadecanoyl => Phosphate + H+ + Phosphatidylglycerol dioctadecanoyl | cytosol | 3.1.3.27 | - | -
rxn09110_c0: Phosphatidylglycerol synthase (n-C14:1) | Glycerol-3-phosphate + CDP-1,2-ditetradec-7-enoylglycerol <=> CMP + Phosphatidylglycerophosphate ditetradec-7-enoyl | cytosol | 2.7.8.5 | KSED_RS08815 and KSED_RS07520 | -
rxn09108_c0: Phosphatidylglycerol synthase (n-C12:0) | Glycerol-3-phosphate + CDP-1,2-didodecanoylglycerol <=> CMP + Phosphatidylglycerophosphate didodecanoyl | cytosol | 2.7.8.5 | KSED_RS08815 and KSED_RS07520 | -
rxn09112_c0: Phosphatidylglycerol synthase (n-C16:1) | Glycerol-3-phosphate + CDP-1,2-dihexadec-9-enoylglycerol <=> CMP + Phosphatidylglycerophosphate dihexadec-9-enoyl | cytosol | 2.7.8.5 | KSED_RS07520 and KSED_RS08815 | -
rxn08551_c0: glycerol-3-phosphate acyltransferase (C18:0) | H+ + Glycerol-3-phosphate + Octadecanoyl-ACP => ACP + 1-octadecanoyl-sn-glycerol 3-phosphate | cytosol | 2.3.1.15 | - | -
rxn08088_c0: 1-octadecanoyl-sn-glycerol 3-phosphate O-acyltransferase (n-C18:0) | 2 H+ + Octadecanoyl-ACP + 1-octadecanoyl-sn-glycerol 3-phosphate => ACP + 1,2-dioctadecanoyl-sn-glycerol 3-phosphate | cytosol | 2.3.1.51 | KSED_RS06645 and KSED_RS07880 | -
rxn08311_c0: CDP-diacylglycerol synthetase (n-C18:0) | CTP + 1,2-dioctadecanoyl-sn-glycerol 3-phosphate <=> PPi + H+ + CDP-1,2-dioctadecanoylglycerol | cytosol | 2.7.7.41 | KSED_RS05485 | -
rxn09210_c0: Phosphatidylserine syntase (n-C18:0) | L-Serine + CDP-1,2-dioctadecanoylglycerol => CMP + 2 H+ + phosphatidylserine dioctadecanoyl | cytosol | 2.7.8.8 | - | -
rxn09202_c0: Phosphatidylserine decarboxylase (n-C18:0) | 2 H+ + phosphatidylserine dioctadecanoyl => CO2 + phosphatidylethanolamine dioctadecanoyl | cytosol | 4.1.1.65 | - | -
rxn08083_c0: 1-tetradecanoyl-sn-glycerol 3-phosphate O-acyltransferase (n-C12:0) | H+ + Dodecanoyl-ACP + 1-dodecanoyl-sn-glycerol 3-phosphate => ACP + 1,2-didodecanoyl-sn-glycerol 3-phosphate | cytosol | 2.3.1.51 | KSED_RS06645 and KSED_RS07880 | -
rxn08306_c0: CDP-diacylglycerol synthetase (n-C12:0) | CTP + 1,2-didodecanoyl-sn-glycerol 3-phosphate <=> PPi + H+ + CDP-1,2-didodecanoylglycerol | cytosol | 2.7.7.41 | KSED_RS05485 | -
rxn00758_c0: sn-Glycero-3-phosphocholine glycerophosphohydrolase | H2O + Glycerophosphocholine => H+ + Glycerol-3-phosphate + Choline | cytosol | 3.1.4.2, 3.1.4.46 | KSED_RS05880 and KSED_RS07680 | -
rxn08086_c0: 1-hexadecanoyl-sn-glycerol 3-phosphate O-acyltransferase (n-C16:0) | H+ + Palmitoyl-ACP + 1-hexadecanoyl-sn-glycerol 3-phosphate => ACP + 1,2-dihexadecanoyl-sn-glycerol 3-phosphate | cytosol | 2.3.1.51 | KSED_RS06645 and KSED_RS07880 | -
rxn08309_c0: CDP-diacylglycerol synthetase (n-C16:0) | CTP + 1,2-dihexadecanoyl-sn-glycerol 3-phosphate <=> PPi + H+ + CDP-1,2-dihexadecanoylglycerol | cytosol | 2.7.7.41 | KSED_RS05485 | -
rxn08085_c0: 1-tetradec-7-enoyl-sn-glycerol 3-phosphate O-acyltransferase (n-C14:1) | H+ + Tetradecenoyl-ACP + 1-tetradec-7-enoyl-sn-glycerol 3-phosphate => ACP + 1,2-ditetradec-7-enoyl-sn-glycerol 3-phosphate | cytosol | 2.3.1.51 | KSED_RS06645 and KSED_RS07880 | -
rxn08308_c0: CDP-diacylglycerol synthetase (n-C14:1) | CTP + 1,2-ditetradec-7-enoyl-sn-glycerol 3-phosphate <=> PPi + H+ + CDP-1,2-ditetradec-7-enoylglycerol | cytosol | 2.7.7.41 | KSED_RS05485 | -
rxn08089_c0: 1-octadec-7-enoyl-sn-glycerol 3-phosphate O-acyltransferase (n-C18:1) | H+ + Octadecenoyl-ACP + 1-octadec-11-enoyl-sn-glycerol 3-phosphate => ACP + 1,2-dioctadec-11-enoyl-sn-glycerol 3-phosphate | cytosol | 2.3.1.51 | KSED_RS06645 and KSED_RS07880 | -
rxn08312_c0: CDP-diacylglycerol synthetase (n-C18:1) | CTP + 1,2-dioctadec-11-enoyl-sn-glycerol 3-phosphate <=> PPi + H+ + CDP-1,2-dioctadec-11-enoylglycerol | cytosol | 2.7.7.41 | KSED_RS05485 | -
rxn01073_c0: sn-Glycero-3-phosphoethanolamine glycerophosphohydrolase | H2O + Glycerophosphoethanolamine => H+ + Glycerol-3-phosphate + Aminoethanol | cytosol | 3.1.4.2, 3.1.4.46 | KSED_RS05880 and KSED_RS07680 | -
rxn08087_c0: 1-hexadec-7-enoyl-sn-glycerol 3-phosphate O-acyltransferase (n-C16:1) | H+ + Hexadecenoyl-ACP + 1-hexadec-9-enoyl-sn-glycerol 3-phosphate => ACP + 1,2-dihexadec-9-enoyl-sn-glycerol 3-phosphate | cytosol | 2.3.1.51 | KSED_RS06645 and KSED_RS07880 | -
rxn08310_c0: CDP-diacylglycerol synthetase (n-C16:1) | CTP + 1,2-dihexadec-9-enoyl-sn-glycerol 3-phosphate <=> PPi + H+ + CDP-1,2-dihexadec-9-enoylglycerol | cytosol | 2.7.7.41 | KSED_RS05485 | -